Alkaloid biosynthesis II in an organism or community that the file does not name
Subsystem of athaliana (AuReMe/aureme_docker), a genome-scale metabolic model of an organism or community that the file does not name. It holds 6 reactions and 32 genes.

1. phenylalanine ammonia-lyase 1 (PAL1) (R00697_c), EC 4.3.1.24, 4.3.1.25
   L-Phenylalanine <=> trans-Cinnamate + NH3_c  (cytosol)
   Genes: P35510_AT2G37040 or Q56WV3_AT2G37040 or Q56Z45_AT2G37040 or Q9SS45_AT3G10340 or P45724_AT3G53260 or B9DHX2_AT3G53260 or P45725_AT5G04230 or F4JW69_AT5G04230

2. tropinone reductase, putative / tropine dehydrogenase, putative (R02832_c), EC 1.1.1.206
   Tropinone + NADPH + H+_c => Tropine + NADP+  (cytosol)
   Genes: Q8RX32_AT1G07450 or P0DKI3_AT1G07450 or Q9ZW03_AT2G29150 or Q9ZW12_AT2G29260 or Q9ZW13_AT2G29290 or Q42182_AT2G29300 or F4IKL5_AT2G29300 or Q42232_AT2G29300 or Q9ZW14_AT2G29310 or F4IKL8_AT2G29310 or Q9ZW15_AT2G29320 or Q9ZW16_AT2G29330 or F4IKM1_AT2G29340 or Q9ZW19_AT2G29360 or Q9ZW20_AT2G29370 or O49332_AT2G30670 or Q9LHT0_AT5G06060

3. branched chain alpha-keto acid dehydrogenase E2 subunit (din3) (R06735_c), EC 2.3.1.-
   Tropine => Acetyltropine  (cytosol)
   Genes: A7UL74_AT4G31400

4. copper amine oxidase, putative (R04027_c), EC 1.4.3.21
   N-Methylputrescine + Oxygen_c => 1-Methylpyrrolinium + H2O2 + NH3_c  (cytosol)
   Genes: Q8L866_AT2G42490 or Q9SLB1_AT2G42490 or Q56W61_AT2G42490 or Q9M2B9_AT3G43670 or O23349_AT4G14940 or O48552_AT4G14940

5. branched chain alpha-keto acid dehydrogenase E2 subunit (din3) (R06736_c), EC 2.3.1.-
   Pseudotropine => Acetylpseudotropine  (cytosol)
   Genes: A7UL74_AT4G31400

6. copper amine oxidase, putative (R06740_c), EC 1.4.3.21
   Cadaverine + H2O_c + Oxygen_c => 5-Aminopentanal + NH3_c + H2O2  (cytosol)
   Genes: Q8L866_AT2G42490 or Q9SLB1_AT2G42490 or Q56W61_AT2G42490 or Q9M2B9_AT3G43670 or O23349_AT4G14940 or O48552_AT4G14940

Genes: P35510_AT2G37040, Q56WV3_AT2G37040, Q56Z45_AT2G37040, Q9SS45_AT3G10340, P45724_AT3G53260, B9DHX2_AT3G53260, P45725_AT5G04230, F4JW69_AT5G04230, Q8RX32_AT1G07450, P0DKI3_AT1G07450, Q9ZW03_AT2G29150, Q9ZW12_AT2G29260, Q9ZW13_AT2G29290, Q42182_AT2G29300, F4IKL5_AT2G29300, Q42232_AT2G29300, Q9ZW14_AT2G29310, F4IKL8_AT2G29310, Q9ZW15_AT2G29320, Q9ZW16_AT2G29330, F4IKM1_AT2G29340, Q9ZW19_AT2G29360, Q9ZW20_AT2G29370, O49332_AT2G30670, Q9LHT0_AT5G06060, Q8L866_AT2G42490, Q9SLB1_AT2G42490, Q56W61_AT2G42490, Q9M2B9_AT3G43670, O23349_AT4G14940, O48552_AT4G14940, A7UL74_AT4G31400